Path2Models BMID000000140470: genome-scale metabolic model of Shewanella loihica (strain ATCC BAA-1088 / PV-4)
Generated automatically from KEGG and MetaCyc with the SuBliMinaL Toolbox for the Path2Models project (PMID 24180668). The file also holds 2005 placeholder transport steps without genes, one for each metabolite, which are not listed.

The model has 2090 reactions, 3947 metabolites and 1566 genes. Metabolites by compartment: intracellular 1957, extracellular 1957, biomass 33.
The model assigns no subsystems; reactions are grouped by the KEGG pathway of their KEGG reaction, so a group may be only a fragment of its pathway. Arrows are two-way because the pipeline did not curate directions.

Subsystems (reactions, genes):
- Reactions with no subsystem: 859, 538
- Purine metabolism: 94, 120
- Pyrimidine metabolism: 78, 88
- Arginine and proline metabolism: 59, 92
- Cysteine and methionine metabolism: 45, 45
- Porphyrin and chlorophyll metabolism: 45, 57
- Pyruvate metabolism: 40, 76
- Glycolysis / Gluconeogenesis: 38, 65
- Valine, leucine and isoleucine degradation: 35, 39
- Glycine, serine and threonine metabolism: 34, 55
- Fatty acid degradation: 34, 37
- Alanine, aspartate and glutamate metabolism: 32, 59
- Ubiquinone and other terpenoid-quinone biosynthesis: 31, 35
- Phenylalanine, tyrosine and tryptophan biosynthesis: 31, 42
- Fatty acid biosynthesis: 30, 26
- Carbon fixation pathways in prokaryotes: 29, 74
- Glyoxylate and dicarboxylate metabolism: 29, 53
- Nitrogen metabolism: 29, 34
- Amino sugar and nucleotide sugar metabolism: 28, 45
- Glycerophospholipid metabolism: 28, 33
- Methane metabolism: 27, 52
- Butanoate metabolism: 27, 47
- Folate biosynthesis: 27, 32
- Citrate cycle (TCA cycle): 26, 47
- One carbon pool by folate: 26, 25
- Fatty acid elongation: 25, 23
- Valine, leucine and isoleucine biosynthesis: 24, 27
- Pentose phosphate pathway: 23, 36
- Aminoacyl-tRNA biosynthesis: 23, 46
- Propanoate metabolism: 22, 32
- Carbon fixation in photosynthetic organisms: 21, 40
- Vitamin B6 metabolism: 21, 14
- Glutathione metabolism: 20, 37
- Pantothenate and CoA biosynthesis: 20, 38
- Histidine metabolism: 19, 29
- Phenylalanine metabolism: 19, 30
- Lipopolysaccharide biosynthesis: 19, 28
- Terpenoid backbone biosynthesis: 18, 22
- Starch and sucrose metabolism: 17, 23
- Nicotinate and nicotinamide metabolism: 17, 27
- Tyrosine metabolism: 16, 26
- Lysine biosynthesis: 16, 28
- Biotin metabolism: 16, 19
- Biosynthesis of unsaturated fatty acids: 15, 20
- Peptidoglycan biosynthesis: 14, 20
- Selenocompound metabolism: 14, 17
- Sulfur metabolism: 13, 21
- Benzoate degradation: 12, 19
- Chlorocyclohexane and chlorobenzene degradation: 12, 5
- Thiamine metabolism: 12, 11
- Riboflavin metabolism: 12, 22
- Galactose metabolism: 11, 20
- Tryptophan metabolism: 11, 16
- Glycerolipid metabolism: 11, 17
- beta-Alanine metabolism: 11, 17
- alpha-Linolenic acid metabolism: 11, 11
- Steroid degradation: 10, 2
- Fructose and mannose metabolism: 9, 8
- Lysine degradation: 9, 17
- Taurine and hypotaurine metabolism: 8, 16
- Chloroalkane and chloroalkene degradation: 8, 5
- Inositol phosphate metabolism: 7, 8
- D-Glutamine and D-glutamate metabolism: 7, 25
- Streptomycin biosynthesis: 7, 18
- Cyanoamino acid metabolism: 5, 10
- Geraniol degradation: 5, 5
- C5-Branched dibasic acid metabolism: 5, 13
- Glucosinolate biosynthesis: 4, 6
- Polyketide sugar unit biosynthesis: 4, 15
- Ether lipid metabolism: 4, 1
- Arachidonic acid metabolism: 4, 4
- Toluene degradation: 4, 5
- Lipoic acid metabolism: 4, 2
- Pentose and glucuronate interconversions: 3, 8
- Aminobenzoate degradation: 3, 10
- Synthesis and degradation of ketone bodies: 3, 5
- Penicillin and cephalosporin biosynthesis: 3, 5
- Styrene degradation: 3, 6
- Xylene degradation: 3, 3
- Fluorobenzoate degradation: 3, 2
- Nitrotoluene degradation: 3, 2
- Limonene and pinene degradation: 3, 3
- Caprolactam degradation: 3, 4
- Phenylpropanoid biosynthesis: 3, 1
- Retinol metabolism: 3, 3
- Steroid hormone biosynthesis: 3, 1
- Ascorbate and aldarate metabolism: 2, 2
- Novobiocin biosynthesis: 2, 4
- Isoquinoline alkaloid biosynthesis: 2, 3
- Tropane, piperidine and pyridine alkaloid biosynthesis: 2, 5
- Dioxin degradation: 2, 3
- D-Alanine metabolism: 2, 4
- Naphthalene degradation: 2, 3
- Butirosin and neomycin biosynthesis: 2, 6
- Primary bile acid biosynthesis: 2, 2
- Sphingolipid metabolism: 2, 1
- Glycosphingolipid biosynthesis - ganglio series: 2, 1
- Glycosaminoglycan degradation: 2, 1
- Polycyclic aromatic hydrocarbon degradation: 2, 1
- DDT degradation: 2, 1
- Biosynthesis of siderophore group nonribosomal peptides: 1, 2
- Benzoxazinoid biosynthesis: 1, 3
- Biosynthesis of vancomycin group antibiotics: 1, 3
- Tetracycline biosynthesis: 1, 2
- Aflatoxin biosynthesis: 1, 2
- Biosynthesis of type II polyketide products: 1, 4
- Linoleic acid metabolism: 1, 1
- Zeatin biosynthesis: 1, 1
- Biosynthesis of ansamycins: 1, 1
- Phosphonate and phosphinate metabolism: 1, 1
- Ethylbenzene degradation: 1, 2
- Drug metabolism - other enzymes: 1, 1
- Sesquiterpenoid and triterpenoid biosynthesis: 1, 0
- Insect hormone biosynthesis: 1, 0
- Brassinosteroid biosynthesis: 1, 1
- Atrazine degradation: 1, 1

Biomass reaction BIOMASS_REACTION: glycine + L-tyrosine zwitterion + L-aspartate(1-) + L-lysinium(1+) + L-threonine zwitterion + L-isoleucine zwitterion + L-leucine zwitterion + L-valine zwitterion + L-argininium(1+) + L-asparagine zwitterion + glutamate(1-) + L-glutamine zwitterion + L-proline + L-histidine zwitterion + L-alanine zwitterion + L-serine + L-cysteine zwitterion + L-methionine zwitterion + L-phenylalanine + L-tryptophan zwitterion + AMP + GMP(3-) + CMP + UMP(2-) + dAMP + dGMP(2-) + dCMP(2-) + dTMP + glycogen + ATP => ADP + phosphate + biomass